A KEGG organism pathway
Organism: Candidatus Phytoplasma ziziphi (Prokaryotes > Bacteria > Mycoplasmatota > Phytoplasma)
Derived from the reference map by orthology, which does not show that the pathway is active here.

Reaction sequence 1:
Step 1: Glycerone phosphate <=> D-Glyceraldehyde 3-phosphate. D-Glyceraldehyde 3-phosphate <=> Glycerone phosphate (R01015, EC 5.3.1.1). Catalysed by triosephosphate isomerase (TIM): CWO85_02750.
Step 2: D-Glyceraldehyde 3-phosphate <=> 3-Phospho-D-glyceroyl phosphate. D-Glyceraldehyde 3-phosphate + Orthophosphate + NAD+ <=> 3-Phospho-D-glyceroyl phosphate + NADH + H+ (R01061, EC 1.2.1.12). Catalysed by glyceraldehyde 3-phosphate dehydrogenase (phosphorylating): gap (CWO85_02270).
Step 3: 3-Phospho-D-glyceroyl phosphate <=> 3-Phospho-D-glycerate. ATP + 3-Phospho-D-glycerate <=> ADP + 3-Phospho-D-glyceroyl phosphate (R01512, EC 2.7.2.3). Catalysed by phosphoglycerate kinase: pgk (CWO85_02265).
Step 4: 3-Phospho-D-glycerate <=> 2-Phospho-D-glycerate. 2-Phospho-D-glycerate <=> 3-Phospho-D-glycerate (R01518, EC 5.4.2.12). Catalysed by 2,3-bisphosphoglycerate-independent phosphoglycerate mutase: CWO85_02255.
Step 5: 2-Phospho-D-glycerate <=> Phosphoenolpyruvate. 2-Phospho-D-glycerate <=> Phosphoenolpyruvate + H2O (R00658, EC 4.2.1.11). Catalysed by enolase 1/2/3: CWO85_02250.
Step 6: Phosphoenolpyruvate => Pyruvate. ATP + Pyruvate <=> ADP + Phosphoenolpyruvate (R00200, EC 2.7.1.40). Catalysed by pyruvate kinase: pyk (CWO85_02800).

Reaction sequence 2 (genes listed for only part of it):
Step 1: alpha-D-Glucose => alpha-D-Glucose 6-phosphate. Reaction R01786 or R02189 or R09085. No gene is listed for this step.
Step 2: alpha-D-Glucose 6-phosphate <=> D-Fructose 6-phosphate (R13199, EC 5.3.1.9). Catalysed by glucose-6-phosphate isomerase: CWO85_01610.
Step 3: D-Fructose 6-phosphate => D-Fructose 1,6-bisphosphate. ATP + D-Fructose 6-phosphate <=> ADP + D-Fructose 1,6-bisphosphate (R00756, EC 2.7.1.11). Catalysed by 6-phosphofructokinase 1: CWO85_02260.
Step 4: D-Fructose 1,6-bisphosphate <=> Glycerone phosphate + D-Glyceraldehyde 3-phosphate (R01068, EC 4.1.2.13). Catalysed by fructose-bisphosphate aldolase, class II: fba (CWO85_02275).
Step 5: Glycerone phosphate <=> D-Glyceraldehyde 3-phosphate. Reaction R01015 (CWO85_02750), as in step 1 of reaction sequence 1.
Step 6: D-Glyceraldehyde 3-phosphate <=> 3-Phospho-D-glyceroyl phosphate. Reaction R01061 (gap), as in step 2 of reaction sequence 1.
Step 7: 3-Phospho-D-glyceroyl phosphate <=> 3-Phospho-D-glycerate. Reaction R01512 (pgk), as in step 3 of reaction sequence 1.
Step 8: 3-Phospho-D-glycerate <=> 2-Phospho-D-glycerate. Reaction R01518 (CWO85_02255), as in step 4 of reaction sequence 1.
Step 9: 2-Phospho-D-glycerate <=> Phosphoenolpyruvate. Reaction R00658 (CWO85_02250), as in step 5 of reaction sequence 1.
Step 10: Phosphoenolpyruvate => Pyruvate. Reaction R00200 (pyk), as in step 6 of reaction sequence 1.

Further reactions:
  D-Erythrose 4-phosphate + Glycerone phosphate => Sedoheptulose 1,7-bisphosphate. Sedoheptulose 1,7-bisphosphate <=> Glycerone phosphate + D-Erythrose 4-phosphate (R01829, EC 4.1.2.13). Catalysed by fructose-bisphosphate aldolase, class II: fba.
  Glycine => L-Serine. 5,10-Methylenetetrahydrofolate + Glycine + H2O <=> Tetrahydrofolate + L-Serine (R00945, EC 2.1.2.1). Catalysed by glycine hydroxymethyltransferase: glyA (CWO85_01350).
  (S)-Malate <=> Pyruvate. (S)-Malate + NAD+ <=> Pyruvate + CO2 + NADH + H+ (R00214, EC 1.1.1.38). Catalysed by malate dehydrogenase (oxaloacetate-decarboxylating): CWO85_01430.
  Acetyl phosphate <=> Acetyl-CoA. Acetyl-CoA + Orthophosphate <=> CoA + Acetyl phosphate (R00230, EC 2.3.1.8). Catalysed by putative phosphotransacetylase: CWO85_01945.
  alpha-D-Glucose 6-phosphate <=> beta-D-Fructose 6-phosphate (R02740, EC 5.3.1.9). Catalysed by glucose-6-phosphate isomerase: CWO85_01610.

The pathway described above: Carbon metabolism - Candidatus Phytoplasma ziziphi
KEGG pathway pzi01200
Class: Pathway map

Carbon metabolism is the most basic aspect of life. This map presents an overall view of central carbon metabolism, where the number of carbons is shown for each compound denoted by a circle, excluding a cofactor (CoA, CoM, THF, or THMPT) that is replaced by an asterisk. The map contains carbon utilization pathways of glycolysis (map00010), pentose phosphate pathway (map00030), and citrate cycle (map00020), and six known carbon fixation pathways (map00710 and map00720) as well as some pathways of methane metabolism (map00680). The six carbon fixation pathways are: (1) reductive pentose phosphate cycle (Calvin cycle) in plants and cyanobacteria that perform oxygenic photosynthesis, (2) reductive citrate cycle in photosynthetic green sulfur bacteria and some chemolithoautotrophs, (3) 3-hydroxypropionate bi-cycle in photosynthetic green nonsulfur bacteria, two variants of 4-hydroxybutyrate pathways in Crenarchaeota called (4) hydroxypropionate-hydroxybutyrate cycle and (5) dicarboxylate-hydroxybutyrate cycle, and (6) reductive acetyl-CoA pathway in methanogenic bacteria.

Modules complete in this genome:
  Glycolysis, core module involving three-carbon compounds (M00002)
